AGORA2 Moraxella catarrhalis CO72: Purine catabolism
Organism: Moraxella catarrhalis CO72
8 reactions and 12 genes.
Reactions are grouped by the subsystem they have in other AGORA2 strains.

reaction | equation | compartment | EC | gene rule | PMID
5aizc decarboxylase | 5-amino-1-(5-phospho-D-ribosyl)imidazole-4-carboxylate + H+ => 5-amino-1-(5-phospho-D-ribosyl)imidazole + CO2 | cytoplasm | 4.1.1.21 | (E9W_RS03665 and E9W_RS03670) or E9W_RS03665 or E9W_RS03670 | -
5-Hydroxyisourate amidohydrolase | 5-Hydroxyisourate + H2O <=> 5-Hydroxy-2-oxo-4-ureido-2,5-dihydro-1H-imidazole-5-carboxylate + H+ | cytoplasm | - | E9W_RS03635 or WP_003663057.1 or E9W_RS08510 | -
adenosine hydrolase | Adenosine + H2O => Adenine + D-ribose | cytoplasm | 3.2.2.8 | WP_003668683.1 or E9W_RS05250 | -
Allantoate amidinohydrolase | allantoate + H2O <=> (-)-Ureidoglycolate + Urea | cytoplasm | 3.5.3.4 | WP_003660860.1 | -
5-Nucleotidase (IMP) | H2O + IMP => Inosine + phosphate | cytoplasm | 3.1.3.5, 3.1.3.99 | DQN50_RS01505 or E9W_RS00605 | -
Purine-Nucleoside Phosphorylase (Inosine) | Inosine + phosphate <=> Hypoxanthine + alpha-D-Ribose 1-phosphate | cytoplasm | 2.4.2.1, 2.4.2.15 | WP_003659642.1 | -
Purine-Nucleoside Phosphorylase (Guanosine) | Guanosine + phosphate <=> Guanine + alpha-D-Ribose 1-phosphate | cytoplasm | 2.4.2.1, 2.4.2.15 | WP_003659642.1 | -
Xanthine phosphoribosyltransferase, reversible | Diphosphate + Xanthosine 5-phosphate <=> 5-Phospho-alpha-D-ribose 1-diphosphate + Xanthine | cytoplasm | 2.4.2.22, 2.4.2.8 | E9W_RS03900 | -

Genes: E9W_RS03665, E9W_RS03670, E9W_RS03635, WP_003663057.1, E9W_RS08510, WP_003668683.1, E9W_RS05250, WP_003660860.1, DQN50_RS01505, E9W_RS00605, WP_003659642.1, E9W_RS03900